One subsystem of Stanieria-Cyanosphaera (paromita98/RECONSTRUCTION-OF-GENOME-SCALE-METABOLIC-MODEL), a genome-scale metabolic model of Stanieria cyanosphaera: 5 reactions and 2 genes.

reaction | equation | compartment | EC | gene rule | PMID
Benzaldehyde:NAD+ oxidoreductase | H2O + NAD + Benzaldehyde <=> 2 H+ + NADH + Benzoate | cytosol | 1.2.1.28 | NC_019748_1_2866411_2867820 | -
Gentisate aldehyde:NAD+ oxidoreductase | H2O + NAD + Gentisate aldehyde <=> 2 H+ + NADH + Gentisate | cytosol | 1.2.1.29 | - | -
4-Hydroxyphenylacetaldehyde:NAD+ oxidoreductase | H2O + NAD + 4-Hydroxyphenylacetaldehyde <=> 2 H+ + NADH + 4-Hydroxyphenylacetate | cytosol | 1.2.1.5 | - | -
3,4-Dihydroxyphenylacetaldehyde:NAD+ oxidoreductase | H2O + NAD + Protocatechuatealdehyde <=> 2 H+ + NADH + Homoprotocatechuate | cytosol | 1.2.1.3, 1.1.1.70 | NC_019748_1_2866264_2867790 | -
p-cumic aldehyde:NAD+ oxidoreductase | H2O + NAD + Cuminaldehyde <=> 2 H+ + NADH + p-Cumate | cytosol | 1.2.1.29 | - | -

Subsystem: (-)-dehydrodiconiferyl alcohol degradation